iJO1366 (benit005/ADI_pathway): Murein Recycling
Organism: Escherichia coli str. K-12 substr. MG1655
38 reactions and 29 genes.
The model file names no subsystems; reactions are grouped by the subsystem or pathway that their identifiers have in BiGG, VMH, KEGG or MetaCyc, so a group may be only a fragment of its pathway.

reaction | equation | compartment | EC | gene rule | PMID
ALAALAD: D-alanine-D-alanine dipeptidase | D-Alanyl-D-alanine + H2O -> 2 D-Alanine | cytosol | 3.4.13.22 | ddpX [b1488] | -
MLDEP1pp: Murein L,D-endopeptidase (murein3px3p) (periplasm) | H2O + Two disacharide linked murein units, tripeptide crosslinked tripeptide (A2pm->A2pm) (middle of chain) -> Two linked disacharide tripeptide murein units (uncrosslinked, middle of chain) | periplasm | - | - | -
MLTGY3pp: Murein lytic transglycosylase (murein3p3p) (periplasm) | Two linked disacharide tripeptide murein units (uncrosslinked, middle of chain) -> 2 N-Acetyl-D-glucosamine(anhydrous)N-Acetylmuramyl-tripeptide | periplasm | - | emtA [b1193] or mltC [b2963] or mltF [b2558] or slt [b4392] or mltA [b2813] or mltB [b2701] | -
AGM3PApp: N-Acetyl-D-glucosamine(anhydrous)N-Acetylmuramyl-tripeptide amidase (periplasm) | N-Acetyl-D-glucosamine(anhydrous)N-Acetylmuramyl-tripeptide + H2O -> L-alanine-D-glutamate-meso-2,6-diaminoheptanedioate + N-Acetyl-D-glucosamine(anhydrous)N-Acetylmuramic acid | periplasm | - | amiA [b2435] or amiC [b2817] or amiB [b4169] | -
3PEPTabcpp: Tripeptide (LalaDgluMdap) transport via ABC system (periplasm) | L-alanine-D-glutamate-meso-2,6-diaminoheptanedioate [periplasm] + ATP [cytosol] + H2O [cytosol] -> L-alanine-D-glutamate-meso-2,6-diaminoheptanedioate [cytosol] + ADP [cytosol] + H+ [cytosol] + Phosphate [cytosol] | several | - | mppA [b1329] and oppB [b1244] and oppC [b1245] and oppD [b1246] and oppF [b1247] | -
LADGMDH: L-alanyl-gamma-D-glutamyl-meso-diaminopimelate hydrolase | L-alanine-D-glutamate-meso-2,6-diaminoheptanedioate + H2O -> Meso-2,6-Diaminoheptanedioate + L-alanine-D-glutamate | cytosol | - | mpaA [b1326] | -
ALAGLUE: L-alanyl-gamma-glutamate epimerase | L-alanine-D-glutamate <-> L-alanine-L-glutamate | cytosol | 5.1.1.20 | ycjG [b1325] | -
LALGP: L-alanyl-gamma-L-glutamate peptidase | L-alanine-L-glutamate + H2O -> L-Alanine + L-Glutamate | cytosol | 3.4.13.18 | pepD [b0237] | -
UM3PL: UDP-N-acetylmuramate:L-alanyl-gamma-D-glutamyl-meso-diaminopimelate ligase | L-alanine-D-glutamate-meso-2,6-diaminoheptanedioate + ATP + UDP-N-acetylmuramate -> ADP + H+ + Phosphate + UDP-N-acetylmuramoyl-L-alanyl-D-gamma-glutamyl-meso-2,6-diaminopimelate | cytosol | - | mpl [b4233] | -
AGMt2pp: GlcNAc-anhMurNAc transport in via proton symport (periplasm) | N-Acetyl-D-glucosamine(anhydrous)N-Acetylmuramic acid [periplasm] + H+ [periplasm] -> N-Acetyl-D-glucosamine(anhydrous)N-Acetylmuramic acid [cytosol] + H+ [cytosol] | several | - | ampG [b0433] | -
AGMH: N-Acetyl-D-glucosamine(anhydrous)N-Acetylmuramyl beta -1,4-N-acetylglucosaminidase | N-Acetyl-D-glucosamine(anhydrous)N-Acetylmuramic acid + H2O -> N-Acetyl-D-glucosamine + 1,6-anhydrous-N-Acetylmuramate | cytosol | - | nagZ [b1107] | -
ACGAMK: N-acetylglucosamine kinase | N-Acetyl-D-glucosamine + ATP -> N-Acetyl-D-glucosamine 6-phosphate + ADP + H+ | cytosol | 2.7.1.59 | nagK [b1119] | -
ANHMK: 1,6-anhydrous-N-Acetylmuramate kinase | 1,6-anhydrous-N-Acetylmuramate + ATP + H2O -> N-acetylmuramate 6-phosphate + ADP + H+ | cytosol | - | anmK [b1640] | -
AGM3Pt2pp: GlcNAc-anhMurNAc tripeptide transport in via proton symport (periplasm) | N-Acetyl-D-glucosamine(anhydrous)N-Acetylmuramyl-tripeptide [periplasm] + H+ [periplasm] -> N-Acetyl-D-glucosamine(anhydrous)N-Acetylmuramyl-tripeptide [cytosol] + H+ [cytosol] | several | - | ampG [b0433] | -
AGM3PA: N-Acetyl-D-glucosamine(anhydrous)N-Acetylmuramyl-tripeptide amidase | N-Acetyl-D-glucosamine(anhydrous)N-Acetylmuramyl-tripeptide + H2O -> L-alanine-D-glutamate-meso-2,6-diaminoheptanedioate + N-Acetyl-D-glucosamine(anhydrous)N-Acetylmuramic acid | cytosol | - | ampD [b0110] | -
AGM3PH: N-Acetyl-D-glucosamine(anhydrous)N-Acetylmuramyl-tripeptide beta -1,4-N-acetylglucosaminidase | N-Acetyl-D-glucosamine(anhydrous)N-Acetylmuramyl-tripeptide + H2O -> N-Acetyl-D-glucosamine + 1,6-anhydrous-N-Acetylmuramyl-tripeptide | cytosol | - | nagZ [b1107] | -
AM3PA: Anhydrous-N-Acetylmuramyl-tripeptide amidase | 1,6-anhydrous-N-Acetylmuramyl-tripeptide + H2O -> L-alanine-D-glutamate-meso-2,6-diaminoheptanedioate + 1,6-anhydrous-N-Acetylmuramate | cytosol | - | ampD [b0110] | -
MDDEP2pp: Murein D,D-endopeptidase (murein3px4p) (periplasm) | H2O + Two disacharide linked murein units, tripeptide crosslinked tetrapeptide (A2pm->D-ala) (middle of chain) -> Two linked disacharide tetrapeptide and tripeptide murein units (uncrosslinked, middle of chain) | periplasm | - | dacB [b3182] or mepA [b2328] or pbpG [b2134] | -
MLTGY2pp: Murein lytic transglycosylase (murein4p3p) (periplasm) | Two linked disacharide tetrapeptide and tripeptide murein units (uncrosslinked, middle of chain) -> N-Acetyl-D-glucosamine(anhydrous)N-Acetylmuramyl-tripeptide + N-Acetyl-D-glucosamine(anhydrous)N-Acetylmuramyl-tetrapeptide | periplasm | - | emtA [b1193] or mltF [b2558] or mltC [b2963] or slt [b4392] or mltA [b2813] or mltB [b2701] | -
AGM4PCPpp: N-Acetyl-D-glucosamine(anhydrous)N-Acetylmuramyl-tetrapeptide L,D-carboxypeptidase (periplasmic) | N-Acetyl-D-glucosamine(anhydrous)N-Acetylmuramyl-tetrapeptide + H2O -> D-Alanine + N-Acetyl-D-glucosamine(anhydrous)N-Acetylmuramyl-tripeptide | periplasm | - | - | -
AGM4Pt2pp: GlcNAc-anhMurNAc tetrapeptide transport in via proton symport (periplasm) | N-Acetyl-D-glucosamine(anhydrous)N-Acetylmuramyl-tetrapeptide [periplasm] + H+ [periplasm] -> N-Acetyl-D-glucosamine(anhydrous)N-Acetylmuramyl-tetrapeptide [cytosol] + H+ [cytosol] | several | - | ampG [b0433] | -
AGM4PH: N-Acetyl-D-glucosamine(anhydrous)N-Acetylmuramyl-tetrapeptide beta -1,4-N-acetylglucosaminidase | N-Acetyl-D-glucosamine(anhydrous)N-Acetylmuramyl-tetrapeptide + H2O -> N-Acetyl-D-glucosamine + 1,6-anhydrous-N-Acetylmuramyl-tetrapeptide | cytosol | - | nagZ [b1107] | -
AM4PA: Anhydrous-N-Acetylmuramyl-tetrapeptide amidase | 1,6-anhydrous-N-Acetylmuramyl-tetrapeptide + H2O -> L-alanine-D-glutamate-meso-2,6-diaminoheptanedioate-D-alanine + 1,6-anhydrous-N-Acetylmuramate | cytosol | - | ampD [b0110] | -
4PCP: Tetrapeptide L,D-carboxypeptidase | L-alanine-D-glutamate-meso-2,6-diaminoheptanedioate-D-alanine + H2O -> L-alanine-D-glutamate-meso-2,6-diaminoheptanedioate + D-Alanine | cytosol | - | ldcA [b1192] | -
UM4PL: UDP-N-acetylmuramate:L-alanyl-gamma-D-glutamyl-meso-diaminopimelate-D-alanine ligase | L-alanine-D-glutamate-meso-2,6-diaminoheptanedioate-D-alanine + ATP + UDP-N-acetylmuramate -> ADP + H+ + Phosphate + UDP-N-acetylmuramoyl-L-alanyl-D-gamma-glutamyl-meso-2,6-diaminopimelate-D-alanine | cytosol | - | mpl [b4233] | -
UM4PCP: UDP-N-acetylmuramoyl-L-alanyl-D-gamma-glutamyl-meso-2,6-diaminopimelate-D-alanine L,D-carboxypeptidase | H2O + UDP-N-acetylmuramoyl-L-alanyl-D-gamma-glutamyl-meso-2,6-diaminopimelate-D-alanine -> D-Alanine + UDP-N-acetylmuramoyl-L-alanyl-D-gamma-glutamyl-meso-2,6-diaminopimelate | cytosol | - | ldcA [b1192] | -
AM4PCP: Anhydrous-N-Acetylmuramyl-tetrapeptide L,D-carboxypeptidase | 1,6-anhydrous-N-Acetylmuramyl-tetrapeptide + H2O -> D-Alanine + 1,6-anhydrous-N-Acetylmuramyl-tripeptide | cytosol | - | ldcA [b1192] | -
AGM4PA: N-Acetyl-D-glucosamine(anhydrous)N-Acetylmuramyl-tetrapeptide amidase | N-Acetyl-D-glucosamine(anhydrous)N-Acetylmuramyl-tetrapeptide + H2O -> L-alanine-D-glutamate-meso-2,6-diaminoheptanedioate-D-alanine + N-Acetyl-D-glucosamine(anhydrous)N-Acetylmuramic acid | cytosol | - | ampD [b0110] | -
AGM4PCP: N-Acetyl-D-glucosamine(anhydrous)N-Acetylmuramyl-tetrapeptide L,D-carboxypeptidase | N-Acetyl-D-glucosamine(anhydrous)N-Acetylmuramyl-tetrapeptide + H2O -> D-Alanine + N-Acetyl-D-glucosamine(anhydrous)N-Acetylmuramyl-tripeptide | cytosol | - | ldcA [b1192] | -
AGM4PApp: N-Acetyl-D-glucosamine(anhydrous)N-Acetylmuramyl-tetrapeptide amidase (periplasm) | N-Acetyl-D-glucosamine(anhydrous)N-Acetylmuramyl-tetrapeptide + H2O -> L-alanine-D-glutamate-meso-2,6-diaminoheptanedioate-D-alanine + N-Acetyl-D-glucosamine(anhydrous)N-Acetylmuramic acid | periplasm | - | amiA [b2435] or amiC [b2817] or amiB [b4169] | -
4PCPpp: Tetrapeptide L,D-carboxypeptidase (periplasm) | L-alanine-D-glutamate-meso-2,6-diaminoheptanedioate-D-alanine + H2O -> L-alanine-D-glutamate-meso-2,6-diaminoheptanedioate + D-Alanine | periplasm | - | - | -
4PEPTabcpp: Tetrapeptide (LalaDgluMdapDala) transport via ABC system (periplasm) | L-alanine-D-glutamate-meso-2,6-diaminoheptanedioate-D-alanine [periplasm] + ATP [cytosol] + H2O [cytosol] -> L-alanine-D-glutamate-meso-2,6-diaminoheptanedioate-D-alanine [cytosol] + ADP [cytosol] + H+ [cytosol] + Phosphate [cytosol] | several | - | oppA [b1243] and oppB [b1244] and oppC [b1245] and oppD [b1246] and oppF [b1247] | -
MLDEP2pp: Murein L,D-endopeptidase (murein5px3p) (periplasm) | H2O + Two disacharide linked murein units, pentapeptide corsslinked tripeptide (A2pm->A2pm) (middle of chain) -> Two linked disacharide pentapeptide and tripeptide murein units (uncrosslinked, middle of chain) | periplasm | - | - | -
MDDEP3pp: Murein D,D-endopeptidase (murein5px4p) (periplasm) | H2O + Two disacharide linked murein units, pentapeptide crosslinked tetrapeptide (A2pm->D-ala) (middle of chain) -> Two linked disacharide pentapeptide and tetrapeptide murein units (uncrosslinked, middle of chain) | periplasm | - | dacB [b3182] or mepA [b2328] or pbpG [b2134] | -
MDDEP4pp: Murein D,D-endopeptidase (murein4px4px4p) (periplasm) | H2O + Three disacharide linked murein units (tetrapeptide crosslinked tetrapeptide (A2pm->D-ala) & tetrapeptide corsslinked tetrapeptide (A2pm->D-ala)) (middle of chain) -> Three disacharide linked murein units (tetrapeptide crosslinked tetrapeptide (A2pm->D-ala), one uncrosslinked tetrapaptide) (middle of chain) | periplasm | - | dacB [b3182] or mepA [b2328] or pbpG [b2134] | -
MLTGY4pp: Murein lytic transglycosylase (murein4px4p4p) (periplasm) | Three disacharide linked murein units (tetrapeptide crosslinked tetrapeptide (A2pm->D-ala), one uncrosslinked tetrapaptide) (middle of chain) -> N-Acetyl-D-glucosamine(anhydrous)N-Acetylmuramyl-tetrapeptide + Two disacharide linked murein units, tetrapeptide corsslinked tetrapeptide (A2pm->D-ala) (middle of chain) | periplasm | - | mltB [b2701] or emtA [b1193] or mltC [b2963] or mltF [b2558] or slt [b4392] or mltA [b2813] | -
MDDEP1pp: Murein D,D-endopeptidase (murein4px4p) (periplasm) | H2O + Two disacharide linked murein units, tetrapeptide corsslinked tetrapeptide (A2pm->D-ala) (middle of chain) -> Two linked disacharide tetrapeptide murein units (uncrosslinked, middle of chain) | periplasm | - | dacB [b3182] or mepA [b2328] or pbpG [b2134] | -
MLTGY1pp: Murein lytic transglycosylase (murein4p4p) (periplasm) | Two linked disacharide tetrapeptide murein units (uncrosslinked, middle of chain) -> 2 N-Acetyl-D-glucosamine(anhydrous)N-Acetylmuramyl-tetrapeptide | periplasm | - | mltF [b2558] or mltC [b2963] or slt [b4392] or mltA [b2813] or mltB [b2701] or emtA [b1193] | -

Genes: nagK, mppA, oppB, oppC, oppD, oppF, ldcA, oppA, nagZ, ampG, ddpX, ycjG, ampD, amiA, amiC, amiB, anmK, mpaA, pepD, dacB, mepA, pbpG, mltF, mltC, slt, mltA, mltB, emtA, mpl